Reactions with no subsystem in Komagataella phaffii GS115 (part 77 of 128)
Subsystem of modelPP_Humantransferin (edkerk/pcSecYeastSpecies), a genome-scale metabolic model of Komagataella phaffii GS115. It holds 18083 reactions and 849 genes.

13633. PAS chr3 0733 OG M1 M9 cycle accumulation sec acc kar2p complex (PAS_chr3_0733_cycle_accumulation_sec_acc_Kar2p_complex)
   140 ATP + 140 H2O + PAS_chr3_0733_OG_M1_M9_misf2 → 140 ADP + 140 Phosphate + 140 H+ + PAS_chr3_0733_OG_M1_M9_misfolding_acc  (endoplasmic reticulum)

13634. PAS_chr3_0735_Post_translation_PSTA_sec_RAC_complex
   PAS_chr3_0735_peptide → PAS_chr3_0735_translocate_1  (cytoplasm)

13635. PAS_chr3_0735_Post_translation_PSTA_sec_Ssa1_Ydj1_Snl1_complex
   H2O + ATP + PAS_chr3_0735_translocate_1 → H+ + Phosphate + ADP + PAS_chr3_0735_translocate_2  (cytoplasm)

13636. PAS_chr3_0735_Post_translation_PSTA_sec_SEC61SEC63C_complex
   PAS_chr3_0735_translocate_2 → PAS_chr3_0735_translocate_3  (cytoplasm)

13637. PAS_chr3_0741 signal peptide recognition (PAS_chr3_0741_co_translation_TC_sec_SRPC_complex)
   PAS_chr3_0741_peptide → PAS_chr3_0741_translocate_1  (cytoplasm)

13638. PAS_chr3_0741 signal peptide recognition (PAS_chr3_0741_co_translation_TC_sec_SRC_complex)
   PAS_chr3_0741_translocate_1 → PAS_chr3_0741_translocate_2  (cytoplasm)

13639. Biding of PAS_chr3_0741-SRPC-SRC to the translocator SEC61C SRCPC and SRC dissociation (PAS_chr3_0741_co_translation_TC_sec_SEC61C_complex)
   2 H2O + 2 GTP + PAS_chr3_0741_translocate_2 → H+ + 2 Phosphate + 2 GDP + PAS_chr3_0741_translocate_3  (cytoplasm)

13640. Biding of PAS_chr3_0741-SRPC-SRC to the translocator SEC61C alternative SRCPC and SRC dissociation (PAS_chr3_0741_co_translation_TC_sec_SSH1C_complex)
   2 H2O + 2 GTP + PAS_chr3_0741_translocate_2 → H+ + 2 Phosphate + 2 GDP + PAS_chr3_0741_translocate_3  (cytoplasm)

13641. PAS_chr3_0741_ERNG_NG_OSTC_complex ER N-glycosylation (PAS_chr3_0741_ERNG_NG_sec_OSTC_complex)
   3 (Glc)3(GlcNAc)2(Man)9(PP-Dol)1 + PAS_chr3_0741 → 3 Dolichyl phosphate + PAS_chr3_0741_G3M9  (endoplasmic reticulum)

13642. PAS_chr3_0741_ERNG_FLI_NG_Cwh41p_complex ER Glycan trimming I (PAS_chr3_0741_ERNG_FLI_NG_sec_Cwh41p_complex)
   3 H2O + PAS_chr3_0741_G3M9 → 3 D-Glucose + PAS_chr3_0741_G2M9  (endoplasmic reticulum)

13643. PAS_chr3_0741_ERNG_FLII_NG_Rot2p_complex ER Glycan trimming II (PAS_chr3_0741_ERNG_FLII_NG_sec_Rot2p_complex)
   3 H2O + PAS_chr3_0741_G2M9 → 3 D-Glucose + PAS_chr3_0741_G1M9  (endoplasmic reticulum)

13644. PAS_chr3_0741_ERNG_FLIII_NG_Rot2p_complex ER Glycan trimming III (PAS_chr3_0741_ERNG_FLIII_NG_sec_Rot2p_complex)
   3 H2O + PAS_chr3_0741_G1M9 → 3 D-Glucose + PAS_chr3_0741_M9  (endoplasmic reticulum)

13645. PAS_chr3_0741_ERNG_FLIV_NG_Mns1p_complex ER demanosylation I (PAS_chr3_0741_ERNG_FLIV_NG_sec_Mns1p_complex)
   3 H2O + PAS_chr3_0741_M9 → 3 D-Mannose + PAS_chr3_0741_M8  (endoplasmic reticulum)

13646. PAS_chr3_0741_M8_COPII_TransM_ERGL1B_sec_Sec12p_Sar1p_Sec23p_Sec24p_Bet1p_Bos1p_complex Pre budding complex forming for soluble proteins (PAS_chr3_0741_COPII_TransM_ERGL1B_sec_Sec12p_Sar1p_Sec23p_Sec24p_Bet1p_Bos1p_complex)
   H2O + GTP + PAS_chr3_0741_M8 → Phosphate + H+ + GDP + PAS_chr3_0741_M8_COP_coated  (endoplasmic reticulum)

13647. PAS_chr3_0741_M8_COPII_TransM_ERGL1B_sec_Sec12p_Sar1p_Shl23p_Lst1p_Bet1p_Bos1p_complex Pre budding complex forming for soluble proteins (PAS_chr3_0741_COPII_TransM_ERGL1B_sec_Sec12p_Sar1p_Shl23p_Lst1p_Bet1p_Bos1p_complex)
   H2O + GTP + PAS_chr3_0741_M8 → Phosphate + H+ + GDP + PAS_chr3_0741_M8_COP_coated  (endoplasmic reticulum)

13648. PAS chr3 0741 M9 ERAD misfold sec Kar2p complex (PAS_chr3_0741_misfold_ERAD_sec_Kar2p_complex)
   12 ATP + 12 H2O + PAS_chr3_0741_M9 → 12 ADP + 12 Phosphate + 12 H+ + PAS_chr3_0741_M9_misf  (endoplasmic reticulum)

13649. PAS chr3 0741 M9 ERAD2B (PAS_chr3_0741_ERAD2B)
   PAS_chr3_0741_M9_misf → PAS_chr3_0741_M9_misf_G1  (endoplasmic reticulum)

13650. PAS_chr3_0741_M9_ER demanosylation_s_ERAD3A_sec_Mns1p_complex (PAS_chr3_0741_ERAD3A_sec_Mns1p_complex)
   3 H2O + PAS_chr3_0741_M9_misf_G1 → 3 D-Mannose + PAS_chr3_0741_M9_misf_G2  (endoplasmic reticulum)

13651. PAS_chr3_0741_M9_ERNG_FL_NG_Htm1p_Pdi1P complex ER demanosylation (PAS_chr3_0741_ERAD4A_sec_Mnl1p_Pdi1p_complex)
   3 H2O + PAS_chr3_0741_M9_misf_G2 → 3 D-Mannose + PAS_chr3_0741_M9_misf_G3  (endoplasmic reticulum)

13652. PAS chr3 0741 M9 GPImisfoldII (PAS_chr3_0741_ERAD5B)
   PAS_chr3_0741_M9_misf_G3 → PAS_chr3_0741_M9_misf_G4  (endoplasmic reticulum)

13653. PAS chr3 0741 M9 sec Ubc6p Ubc7p Hrd1p Hrd3p Der1p complex (PAS_chr3_0741_ERADM_sec_Ubc6p_Ubc7p_Hrd1p_Hrd3p_Der1p_complex)
   PAS_chr3_0741_M9_misf_G4 → PAS_chr3_0741_M9_misf_G5  (endoplasmic reticulum)

13654. PAS chr3 0741 M9 ERADM2 sec Ubc6p Ubc7p Doa10p complex (PAS_chr3_0741_ERADM2_sec_Ubc6p_Ubc7p_Doa10p_complex)
   PAS_chr3_0741_M9_misf_G4 → PAS_chr3_0741_M9_misf_G5  (endoplasmic reticulum)

13655. PAS chr3 0741 M9 cycle accumulation (PAS_chr3_0741_cycle_accumulation)
   PAS_chr3_0741_M9_misf → PAS_chr3_0741_M9_misf2  (endoplasmic reticulum)

13656. PAS chr3 0741 M9 cycle accumulation sec acc kar2p complex (PAS_chr3_0741_cycle_accumulation_sec_acc_Kar2p_complex)
   120 ATP + 120 H2O + PAS_chr3_0741_M9_misf2 → 120 ADP + 120 Phosphate + 120 H+ + PAS_chr3_0741_M9_misfolding_acc  (endoplasmic reticulum)

13657. PAS_chr3_0743 folding into c (PAS_chr3_0743_folding_c)
   PAS_chr3_0743_peptide → PAS_chr3_0743_folding  (cytoplasm)

13658. PAS_chr3_0743 Misfolding (PAS_chr3_0743_misfold_c)
   PAS_chr3_0743_folding → PAS_chr3_0743_misfolding  (cytoplasm)

13659. PAS_chr3_0743 Misfolding (PAS_chr3_0743_degradation_misfolding_c)
   PAS_chr3_0743_misfolding → PAS_chr3_0743_subunit  (cytoplasm)

13660. r_PAS_chr3_0743_subunit_degradation
   382 H2O + 382 ATP + PAS_chr3_0743_subunit → 382 H+ + 382 Phosphate + 8 L-Glutamine + 19 L-Glutamate + 382 ADP + 3 L-Methionine + 24 L-Serine + 27 L-Alanine + 17 L-Aspartate + 21 Glycine + 14 L-Asparagine + 12 L-Arginine + L-Tryptophan + 14 L-Phenylalanine + 19 L-Lysine + 10 L-Tyrosine + 13 L-Threonine + 3 L-Cysteine + 22 L-Leucine + 7 L-Histidine + 21 L-Valine + 14 L-Proline + 26 L-Isoleucine  (cytoplasm)

13661. PAS_chr3_0744 folding into c (PAS_chr3_0744_folding_c)
   PAS_chr3_0744_peptide → PAS_chr3_0744_folding  (cytoplasm)

13662. PAS_chr3_0744 Misfolding (PAS_chr3_0744_misfold_c)
   PAS_chr3_0744_folding → PAS_chr3_0744_misfolding  (cytoplasm)

13663. PAS_chr3_0744 Misfolding (PAS_chr3_0744_degradation_misfolding_c)
   PAS_chr3_0744_misfolding → PAS_chr3_0744_subunit  (cytoplasm)

13664. r_PAS_chr3_0744_subunit_degradation
   414 H2O + 414 ATP + PAS_chr3_0744_subunit → 414 H+ + 414 Phosphate + 11 L-Glutamine + 20 L-Glutamate + 414 ADP + 2 L-Methionine + 17 L-Serine + 23 L-Alanine + 22 L-Aspartate + 21 Glycine + 17 L-Asparagine + 15 L-Arginine + 5 L-Tryptophan + 15 L-Phenylalanine + 21 L-Lysine + 13 L-Tyrosine + 9 L-Threonine + L-Cysteine + 44 L-Leucine + 9 L-Histidine + 21 L-Valine + 15 L-Proline + 19 L-Isoleucine  (cytoplasm)

13665. PAS_chr3_0745_Post_translation_PSTA_sec_RAC_complex
   PAS_chr3_0745_peptide → PAS_chr3_0745_translocate_1  (cytoplasm)

13666. PAS_chr3_0745_Post_translation_PSTA_sec_Ssa1_Ydj1_Snl1_complex
   H2O + ATP + PAS_chr3_0745_translocate_1 → H+ + Phosphate + ADP + PAS_chr3_0745_translocate_2  (cytoplasm)

13667. PAS_chr3_0745_Post_translation_PSTA_sec_SEC61SEC63C_complex
   PAS_chr3_0745_translocate_2 → PAS_chr3_0745_translocate_3  (cytoplasm)

13668. PAS_chr3_0754 folding into c (PAS_chr3_0754_folding_c)
   PAS_chr3_0754_peptide → PAS_chr3_0754_folding  (cytoplasm)

13669. PAS_chr3_0754 Misfolding (PAS_chr3_0754_misfold_c)
   PAS_chr3_0754_folding → PAS_chr3_0754_misfolding  (cytoplasm)

13670. PAS_chr3_0754 Misfolding (PAS_chr3_0754_degradation_misfolding_c)
   PAS_chr3_0754_misfolding → PAS_chr3_0754_subunit  (cytoplasm)

13671. r_PAS_chr3_0754_subunit_degradation
   1393 H2O + 1393 ATP + PAS_chr3_0754_subunit → 1393 H+ + 1393 Phosphate + 42 L-Glutamine + 91 L-Glutamate + 1393 ADP + 15 L-Methionine + 67 L-Serine + 77 L-Alanine + 61 L-Aspartate + 61 Glycine + 43 L-Asparagine + 42 L-Arginine + 22 L-Tryptophan + 44 L-Phenylalanine + 103 L-Lysine + 38 L-Tyrosine + 57 L-Threonine + 11 L-Cysteine + 93 L-Leucine + 19 L-Histidine + 63 L-Valine + 54 L-Proline + 70 L-Isoleucine  (cytoplasm)

13672. PAS_chr3_0756_Post_translation_PSTA_sec_RAC_complex
   PAS_chr3_0756_peptide → PAS_chr3_0756_translocate_1  (cytoplasm)

13673. PAS_chr3_0756_Post_translation_PSTA_sec_Ssa1_Ydj1_Snl1_complex
   H2O + ATP + PAS_chr3_0756_translocate_1 → H+ + Phosphate + ADP + PAS_chr3_0756_translocate_2  (cytoplasm)

13674. PAS_chr3_0756_Post_translation_PSTA_sec_SEC61SEC63C_complex
   PAS_chr3_0756_translocate_2 → PAS_chr3_0756_translocate_3  (cytoplasm)

13675. PAS_chr3_0756_ERNG_NG_OSTC_complex ER N-glycosylation (PAS_chr3_0756_ERNG_NG_sec_OSTC_complex)
   (Glc)3(GlcNAc)2(Man)9(PP-Dol)1 + PAS_chr3_0756 → Dolichyl phosphate + PAS_chr3_0756_G3M9  (endoplasmic reticulum)

13676. PAS_chr3_0756_ERNG_FLI_NG_Cwh41p_complex ER Glycan trimming I (PAS_chr3_0756_ERNG_FLI_NG_sec_Cwh41p_complex)
   H2O + PAS_chr3_0756_G3M9 → D-Glucose + PAS_chr3_0756_G2M9  (endoplasmic reticulum)

13677. PAS_chr3_0756_ERNG_FLII_NG_Rot2p_complex ER Glycan trimming II (PAS_chr3_0756_ERNG_FLII_NG_sec_Rot2p_complex)
   H2O + PAS_chr3_0756_G2M9 → D-Glucose + PAS_chr3_0756_G1M9  (endoplasmic reticulum)

13678. PAS_chr3_0756_ERNG_FLIII_NG_Rot2p_complex ER Glycan trimming III (PAS_chr3_0756_ERNG_FLIII_NG_sec_Rot2p_complex)
   H2O + PAS_chr3_0756_G1M9 → D-Glucose + PAS_chr3_0756_M9  (endoplasmic reticulum)

13679. PAS_chr3_0756_ERNG_FLIV_NG_Mns1p_complex ER demanosylation I (PAS_chr3_0756_ERNG_FLIV_NG_sec_Mns1p_complex)
   H2O + PAS_chr3_0756_M9 → D-Mannose + PAS_chr3_0756_M8  (endoplasmic reticulum)

13680. PAS_chr3_0756_M8_COPII_TransM_ERGL1B_sec_Sec12p_Sar1p_Sec23p_Sec24p_Bet1p_Bos1p_complex Pre budding complex forming for soluble proteins (PAS_chr3_0756_COPII_TransM_ERGL1B_sec_Sec12p_Sar1p_Sec23p_Sec24p_Bet1p_Bos1p_complex)
   H2O + GTP + PAS_chr3_0756_M8 → Phosphate + H+ + GDP + PAS_chr3_0756_M8_COP_coated  (endoplasmic reticulum)

13681. PAS_chr3_0756_M8_COPII_TransM_ERGL1B_sec_Sec12p_Sar1p_Shl23p_Lst1p_Bet1p_Bos1p_complex Pre budding complex forming for soluble proteins (PAS_chr3_0756_COPII_TransM_ERGL1B_sec_Sec12p_Sar1p_Shl23p_Lst1p_Bet1p_Bos1p_complex)
   H2O + GTP + PAS_chr3_0756_M8 → Phosphate + H+ + GDP + PAS_chr3_0756_M8_COP_coated  (endoplasmic reticulum)

13682. PAS chr3 0756 M9 ERAD misfold sec Kar2p complex (PAS_chr3_0756_misfold_ERAD_sec_Kar2p_complex)
   8 ATP + 8 H2O + PAS_chr3_0756_M9 → 8 ADP + 8 Phosphate + 8 H+ + PAS_chr3_0756_M9_misf  (endoplasmic reticulum)

13683. PAS chr3 0756 M9 ERAD2B (PAS_chr3_0756_ERAD2B)
   PAS_chr3_0756_M9_misf → PAS_chr3_0756_M9_misf_G1  (endoplasmic reticulum)

13684. PAS_chr3_0756_M9_ER demanosylation_s_ERAD3A_sec_Mns1p_complex (PAS_chr3_0756_ERAD3A_sec_Mns1p_complex)
   H2O + PAS_chr3_0756_M9_misf_G1 → D-Mannose + PAS_chr3_0756_M9_misf_G2  (endoplasmic reticulum)

13685. PAS_chr3_0756_M9_ERNG_FL_NG_Htm1p_Pdi1P complex ER demanosylation (PAS_chr3_0756_ERAD4A_sec_Mnl1p_Pdi1p_complex)
   H2O + PAS_chr3_0756_M9_misf_G2 → D-Mannose + PAS_chr3_0756_M9_misf_G3  (endoplasmic reticulum)

13686. PAS chr3 0756 M9 GPImisfoldII (PAS_chr3_0756_ERAD5B)
   PAS_chr3_0756_M9_misf_G3 → PAS_chr3_0756_M9_misf_G4  (endoplasmic reticulum)

13687. PAS_chr3_0756_M9_Survaliancecplx formation of misfoled protein_Yos9p_Hrd3p_Hrd1p_Usa1p_Der1p (PAS_chr3_0756_ERADL_sec_Ubc6p_Ubc7p_Yos9p_Hrd1p_Hrd3p_Der1p_Usa1p_complex)
   PAS_chr3_0756_M9_misf_G4 → PAS_chr3_0756_M9_misf_G5  (endoplasmic reticulum)

13688. PAS chr3 0756 M9 cycle accumulation (PAS_chr3_0756_cycle_accumulation)
   PAS_chr3_0756_M9_misf → PAS_chr3_0756_M9_misf2  (endoplasmic reticulum)

13689. PAS chr3 0756 M9 cycle accumulation sec acc kar2p complex (PAS_chr3_0756_cycle_accumulation_sec_acc_Kar2p_complex)
   80 ATP + 80 H2O + PAS_chr3_0756_M9_misf2 → 80 ADP + 80 Phosphate + 80 H+ + PAS_chr3_0756_M9_misfolding_acc  (endoplasmic reticulum)

13690. PAS_chr3_0761 folding into c (PAS_chr3_0761_folding_c)
   PAS_chr3_0761_peptide → PAS_chr3_0761_folding  (cytoplasm)

13691. PAS_chr3_0761 Misfolding (PAS_chr3_0761_misfold_c)
   PAS_chr3_0761_folding → PAS_chr3_0761_misfolding  (cytoplasm)

13692. PAS_chr3_0761 Misfolding (PAS_chr3_0761_degradation_misfolding_c)
   PAS_chr3_0761_misfolding → PAS_chr3_0761_subunit  (cytoplasm)

13693. r_PAS_chr3_0761_subunit_degradation
   1017 H2O + 1017 ATP + PAS_chr3_0761_subunit → 1017 H+ + 1017 Phosphate + 30 L-Glutamine + 48 L-Glutamate + 1017 ADP + 7 L-Methionine + 81 L-Serine + 55 L-Alanine + 43 L-Aspartate + 33 Glycine + 39 L-Asparagine + 40 L-Arginine + 8 L-Tryptophan + 28 L-Phenylalanine + 58 L-Lysine + 24 L-Tyrosine + 52 L-Threonine + 9 L-Cysteine + 73 L-Leucine + 16 L-Histidine + 52 L-Valine + 34 L-Proline + 54 L-Isoleucine  (cytoplasm)

13694. PAS_chr3_0763_Post_translation_PSTA_sec_RAC_complex
   PAS_chr3_0763_peptide → PAS_chr3_0763_translocate_1  (cytoplasm)

13695. PAS_chr3_0763_Post_translation_PSTA_sec_Ssa1_Ydj1_Snl1_complex
   H2O + ATP + PAS_chr3_0763_translocate_1 → H+ + Phosphate + ADP + PAS_chr3_0763_translocate_2  (cytoplasm)

13696. PAS_chr3_0763_Post_translation_PSTA_sec_SEC61SEC63C_complex
   PAS_chr3_0763_translocate_2 → PAS_chr3_0763_translocate_3  (cytoplasm)

13697. PAS_chr3_0769_Post_translation_PSTA_sec_RAC_complex
   PAS_chr3_0769_peptide → PAS_chr3_0769_translocate_1  (cytoplasm)

13698. PAS_chr3_0769_Post_translation_PSTA_sec_Ssa1_Ydj1_Snl1_complex
   H2O + ATP + PAS_chr3_0769_translocate_1 → H+ + Phosphate + ADP + PAS_chr3_0769_translocate_2  (cytoplasm)

13699. PAS_chr3_0769_Post_translation_PSTA_sec_SEC61SEC63C_complex
   PAS_chr3_0769_translocate_2 → PAS_chr3_0769_translocate_3  (cytoplasm)

13700. PAS_chr3_0769_OG_EROG_Pmt2p_Pmt5p_Pmt1p_Pmt6p_Pmt4p_complex ER O-glycosylation (PAS_chr3_0769_OG_EROG_sec_Pmt2p_Pmt5p_Pmt1p_Pmt6p_Pmt4p_complex)
   3 Dolichyl phosphate D-mannose + PAS_chr3_0769 → 3 Dolichyl phosphate + PAS_chr3_0769_OG_M1  (endoplasmic reticulum)

13701. PAS_chr3_0769_OG_M1_ERNG_NG_OSTC_complex ER N-glycosylation (PAS_chr3_0769_ERNG_NG_sec_OSTC_complex)
   (Glc)3(GlcNAc)2(Man)9(PP-Dol)1 + PAS_chr3_0769_OG_M1 → Dolichyl phosphate + PAS_chr3_0769_OG_M1_G3M9  (endoplasmic reticulum)

13702. PAS_chr3_0769_OG_M1_ERNG_FLI_NG_Cwh41p_complex ER Glycan trimming I (PAS_chr3_0769_ERNG_FLI_NG_sec_Cwh41p_complex)
   H2O + PAS_chr3_0769_OG_M1_G3M9 → D-Glucose + PAS_chr3_0769_OG_M1_G2M9  (endoplasmic reticulum)

13703. PAS_chr3_0769_OG_M1_ERNG_FLII_NG_Rot2p_complex ER Glycan trimming II (PAS_chr3_0769_ERNG_FLII_NG_sec_Rot2p_complex)
   H2O + PAS_chr3_0769_OG_M1_G2M9 → D-Glucose + PAS_chr3_0769_OG_M1_G1M9  (endoplasmic reticulum)

13704. PAS_chr3_0769_OG_M1_ERNG_FLIII_NG_Rot2p_complex ER Glycan trimming III (PAS_chr3_0769_ERNG_FLIII_NG_sec_Rot2p_complex)
   H2O + PAS_chr3_0769_OG_M1_G1M9 → D-Glucose + PAS_chr3_0769_OG_M1_M9  (endoplasmic reticulum)

13705. PAS_chr3_0769_OG_M1_ERNG_FLIV_NG_Mns1p_complex ER demanosylation I (PAS_chr3_0769_ERNG_FLIV_NG_sec_Mns1p_complex)
   H2O + PAS_chr3_0769_OG_M1_M9 → D-Mannose + PAS_chr3_0769_OG_M1_M8  (endoplasmic reticulum)

13706. PAS_chr3_0769_OG_M1_M8_s_COPII_normal_ERGL1A_sec_Sec12p_Sar1p_Sec23p_Sec24p_Erv29p_Bet1p_Bos1p_complex Pre budding complex forming for soluble proteins (PAS_chr3_0769_COPII_normal_ERGL1A_sec_Sec12p_Sar1p_Sec23p_Sec24p_Erv29p_Bet1p_Bos1p_complex)
   H2O + GTP + PAS_chr3_0769_OG_M1_M8 → Phosphate + H+ + GDP + PAS_chr3_0769_OG_M1_M8_COP_coated  (endoplasmic reticulum)

13707. PAS_chr3_0769_OG_M1_M8_s_COPII_normal_ERGL1A_sec_Sec12p_Sar1p_Shl23p_Lst1p_Erv29p_Bet1p_Bos1p_complex Pre budding complex forming for soluble proteins (PAS_chr3_0769_COPII_normal_ERGL1A_sec_Sec12p_Sar1p_Shl23p_Lst1p_Erv29p_Bet1p_Bos1p_complex)
   H2O + GTP + PAS_chr3_0769_OG_M1_M8 → Phosphate + H+ + GDP + PAS_chr3_0769_OG_M1_M8_COP_coated  (endoplasmic reticulum)

13708. PAS chr3 0769 OG M1 M9 ERAD misfold sec Kar2p complex (PAS_chr3_0769_misfold_ERAD_sec_Kar2p_complex)
   8 ATP + 8 H2O + PAS_chr3_0769_OG_M1_M9 → 8 ADP + 8 Phosphate + 8 H+ + PAS_chr3_0769_OG_M1_M9_misf  (endoplasmic reticulum)

13709. PAS chr3 0769 OG M1 M9 ERAD2B (PAS_chr3_0769_ERAD2B)
   PAS_chr3_0769_OG_M1_M9_misf → PAS_chr3_0769_OG_M1_M9_misf_G1  (endoplasmic reticulum)

13710. PAS_chr3_0769_OG_M1_M9_ER demanosylation_s_ERAD3A_sec_Mns1p_complex (PAS_chr3_0769_ERAD3A_sec_Mns1p_complex)
   H2O + PAS_chr3_0769_OG_M1_M9_misf_G1 → D-Mannose + PAS_chr3_0769_OG_M1_M9_misf_G2  (endoplasmic reticulum)

13711. PAS_chr3_0769_OG_M1_M9_ERNG_FL_NG_Htm1p_Pdi1P complex ER demanosylation (PAS_chr3_0769_ERAD4A_sec_Mnl1p_Pdi1p_complex)
   H2O + PAS_chr3_0769_OG_M1_M9_misf_G2 → D-Mannose + PAS_chr3_0769_OG_M1_M9_misf_G3  (endoplasmic reticulum)

13712. PAS chr3 0769 OG M1 M9 GPImisfoldII (PAS_chr3_0769_ERAD5B)
   PAS_chr3_0769_OG_M1_M9_misf_G3 → PAS_chr3_0769_OG_M1_M9_misf_G4  (endoplasmic reticulum)

13713. PAS_chr3_0769_OG_M1_M9_Survaliancecplx formation of misfoled protein_Yos9p_Hrd3p_Hrd1p_Usa1p_Der1p (PAS_chr3_0769_ERADL_sec_Ubc6p_Ubc7p_Yos9p_Hrd1p_Hrd3p_Der1p_Usa1p_complex)
   PAS_chr3_0769_OG_M1_M9_misf_G4 → PAS_chr3_0769_OG_M1_M9_misf_G5  (endoplasmic reticulum)

13714. PAS chr3 0769 OG M1 M9 cycle accumulation (PAS_chr3_0769_cycle_accumulation)
   PAS_chr3_0769_OG_M1_M9_misf → PAS_chr3_0769_OG_M1_M9_misf2  (endoplasmic reticulum)

13715. PAS chr3 0769 OG M1 M9 cycle accumulation sec acc kar2p complex (PAS_chr3_0769_cycle_accumulation_sec_acc_Kar2p_complex)
   80 ATP + 80 H2O + PAS_chr3_0769_OG_M1_M9_misf2 → 80 ADP + 80 Phosphate + 80 H+ + PAS_chr3_0769_OG_M1_M9_misfolding_acc  (endoplasmic reticulum)

13716. PAS_chr3_0770 folding into c (PAS_chr3_0770_folding_c)
   PAS_chr3_0770_peptide → PAS_chr3_0770_folding  (cytoplasm)

13717. PAS_chr3_0770 Misfolding (PAS_chr3_0770_misfold_c)
   PAS_chr3_0770_folding → PAS_chr3_0770_misfolding  (cytoplasm)

13718. PAS_chr3_0770 Misfolding (PAS_chr3_0770_degradation_misfolding_c)
   PAS_chr3_0770_misfolding → PAS_chr3_0770_subunit  (cytoplasm)

13719. r_PAS_chr3_0770_subunit_degradation
   1021 H2O + 1021 ATP + PAS_chr3_0770_subunit → 1021 H+ + 1021 Phosphate + 24 L-Glutamine + 44 L-Glutamate + 1021 ADP + 21 L-Methionine + 33 L-Serine + 65 L-Alanine + 52 L-Aspartate + 84 Glycine + 39 L-Asparagine + 23 L-Arginine + 5 L-Tryptophan + 29 L-Phenylalanine + 54 L-Lysine + 20 L-Tyrosine + 49 L-Threonine + 5 L-Cysteine + 63 L-Leucine + 12 L-Histidine + 71 L-Valine + 39 L-Proline + 55 L-Isoleucine  (cytoplasm)

13720. PAS_chr3_0781 folding into c (PAS_chr3_0781_folding_c)
   PAS_chr3_0781_peptide → PAS_chr3_0781_folding  (cytoplasm)

13721. PAS_chr3_0781 Misfolding (PAS_chr3_0781_misfold_c)
   PAS_chr3_0781_folding → PAS_chr3_0781_misfolding  (cytoplasm)

13722. PAS_chr3_0781 Misfolding (PAS_chr3_0781_degradation_misfolding_c)
   PAS_chr3_0781_misfolding → PAS_chr3_0781_subunit  (cytoplasm)

13723. r_PAS_chr3_0781_subunit_degradation
   913 H2O + 913 ATP + PAS_chr3_0781_subunit → 913 H+ + 913 Phosphate + 14 L-Glutamine + 46 L-Glutamate + 913 ADP + 14 L-Methionine + 46 L-Serine + 45 L-Alanine + 47 L-Aspartate + 43 Glycine + 45 L-Asparagine + 46 L-Arginine + 8 L-Tryptophan + 31 L-Phenylalanine + 34 L-Lysine + 29 L-Tyrosine + 36 L-Threonine + 9 L-Cysteine + 69 L-Leucine + 21 L-Histidine + 45 L-Valine + 31 L-Proline + 45 L-Isoleucine  (cytoplasm)

13724. PAS_chr3_0783 folding into c (PAS_chr3_0783_folding_c)
   PAS_chr3_0783_peptide → PAS_chr3_0783_folding  (cytoplasm)

13725. PAS_chr3_0783 Misfolding (PAS_chr3_0783_misfold_c)
   PAS_chr3_0783_folding → PAS_chr3_0783_misfolding  (cytoplasm)

13726. PAS_chr3_0783 Misfolding (PAS_chr3_0783_degradation_misfolding_c)
   PAS_chr3_0783_misfolding → PAS_chr3_0783_subunit  (cytoplasm)

13727. r_PAS_chr3_0783_subunit_degradation
   334 H2O + 334 ATP + PAS_chr3_0783_subunit → 334 H+ + 334 Phosphate + 3 L-Glutamine + 16 L-Glutamate + 334 ADP + 8 L-Methionine + 20 L-Serine + 13 L-Alanine + 17 L-Aspartate + 18 Glycine + 15 L-Asparagine + 4 L-Arginine + 3 L-Tryptophan + 12 L-Phenylalanine + 21 L-Lysine + 7 L-Tyrosine + 23 L-Threonine + 3 L-Cysteine + 21 L-Leucine + 11 L-Histidine + 16 L-Valine + 15 L-Proline + 12 L-Isoleucine  (cytoplasm)

13728. PAS_chr3_0788 folding into c (PAS_chr3_0788_folding_c)
   PAS_chr3_0788_peptide → PAS_chr3_0788_folding  (cytoplasm)

13729. PAS_chr3_0788 Misfolding (PAS_chr3_0788_misfold_c)
   PAS_chr3_0788_folding → PAS_chr3_0788_misfolding  (cytoplasm)

13730. PAS_chr3_0788 Misfolding (PAS_chr3_0788_degradation_misfolding_c)
   PAS_chr3_0788_misfolding → PAS_chr3_0788_subunit  (cytoplasm)

13731. r_PAS_chr3_0788_subunit_degradation
   291 H2O + 291 ATP + PAS_chr3_0788_subunit → 291 H+ + 291 Phosphate + 5 L-Glutamine + 12 L-Glutamate + 291 ADP + 7 L-Methionine + 20 L-Serine + 24 L-Alanine + 16 L-Aspartate + 20 Glycine + 5 L-Asparagine + 9 L-Arginine + L-Tryptophan + 10 L-Phenylalanine + 13 L-Lysine + 2 L-Tyrosine + 9 L-Threonine + 3 L-Cysteine + 20 L-Leucine + 14 L-Histidine + 12 L-Valine + 5 L-Proline + 18 L-Isoleucine  (cytoplasm)

13732. PAS_chr3_0821_Post_translation_PSTA_sec_RAC_complex
   PAS_chr3_0821_peptide → PAS_chr3_0821_translocate_1  (cytoplasm)

13733. PAS_chr3_0821_Post_translation_PSTA_sec_Ssa1_Ydj1_Snl1_complex
   H2O + ATP + PAS_chr3_0821_translocate_1 → H+ + Phosphate + ADP + PAS_chr3_0821_translocate_2  (cytoplasm)

13734. PAS_chr3_0821_Post_translation_PSTA_sec_SEC61SEC63C_complex
   PAS_chr3_0821_translocate_2 → PAS_chr3_0821_translocate_3  (cytoplasm)

13735. PAS_chr3_0822_Post_translation_PSTA_sec_RAC_complex
   PAS_chr3_0822_peptide → PAS_chr3_0822_translocate_1  (cytoplasm)

13736. PAS_chr3_0822_Post_translation_PSTA_sec_Ssa1_Ydj1_Snl1_complex
   H2O + ATP + PAS_chr3_0822_translocate_1 → H+ + Phosphate + ADP + PAS_chr3_0822_translocate_2  (cytoplasm)

13737. PAS_chr3_0822_Post_translation_PSTA_sec_SEC61SEC63C_complex
   PAS_chr3_0822_translocate_2 → PAS_chr3_0822_translocate_3  (cytoplasm)

13738. PAS_chr3_0822_ERNG_NG_OSTC_complex ER N-glycosylation (PAS_chr3_0822_ERNG_NG_sec_OSTC_complex)
   3 (Glc)3(GlcNAc)2(Man)9(PP-Dol)1 + PAS_chr3_0822 → 3 Dolichyl phosphate + PAS_chr3_0822_G3M9  (endoplasmic reticulum)

13739. PAS_chr3_0822_ERNG_FLI_NG_Cwh41p_complex ER Glycan trimming I (PAS_chr3_0822_ERNG_FLI_NG_sec_Cwh41p_complex)
   3 H2O + PAS_chr3_0822_G3M9 → 3 D-Glucose + PAS_chr3_0822_G2M9  (endoplasmic reticulum)

13740. PAS_chr3_0822_ERNG_FLII_NG_Rot2p_complex ER Glycan trimming II (PAS_chr3_0822_ERNG_FLII_NG_sec_Rot2p_complex)
   3 H2O + PAS_chr3_0822_G2M9 → 3 D-Glucose + PAS_chr3_0822_G1M9  (endoplasmic reticulum)

13741. PAS_chr3_0822_ERNG_FLIII_NG_Rot2p_complex ER Glycan trimming III (PAS_chr3_0822_ERNG_FLIII_NG_sec_Rot2p_complex)
   3 H2O + PAS_chr3_0822_G1M9 → 3 D-Glucose + PAS_chr3_0822_M9  (endoplasmic reticulum)

13742. PAS_chr3_0822_ERNG_FLIV_NG_Mns1p_complex ER demanosylation I (PAS_chr3_0822_ERNG_FLIV_NG_sec_Mns1p_complex)
   3 H2O + PAS_chr3_0822_M9 → 3 D-Mannose + PAS_chr3_0822_M8  (endoplasmic reticulum)

13743. PAS_chr3_0822_M8_COPII_TransM_ERGL1B_sec_Sec12p_Sar1p_Sec23p_Sec24p_Bet1p_Bos1p_complex Pre budding complex forming for soluble proteins (PAS_chr3_0822_COPII_TransM_ERGL1B_sec_Sec12p_Sar1p_Sec23p_Sec24p_Bet1p_Bos1p_complex)
   H2O + GTP + PAS_chr3_0822_M8 → Phosphate + H+ + GDP + PAS_chr3_0822_M8_COP_coated  (endoplasmic reticulum)

13744. PAS_chr3_0822_M8_COPII_TransM_ERGL1B_sec_Sec12p_Sar1p_Shl23p_Lst1p_Bet1p_Bos1p_complex Pre budding complex forming for soluble proteins (PAS_chr3_0822_COPII_TransM_ERGL1B_sec_Sec12p_Sar1p_Shl23p_Lst1p_Bet1p_Bos1p_complex)
   H2O + GTP + PAS_chr3_0822_M8 → Phosphate + H+ + GDP + PAS_chr3_0822_M8_COP_coated  (endoplasmic reticulum)

13745. PAS chr3 0822 M9 ERAD misfold sec Kar2p complex (PAS_chr3_0822_misfold_ERAD_sec_Kar2p_complex)
   22 ATP + 22 H2O + PAS_chr3_0822_M9 → 22 ADP + 22 Phosphate + 22 H+ + PAS_chr3_0822_M9_misf  (endoplasmic reticulum)

13746. PAS chr3 0822 M9 ERAD2B (PAS_chr3_0822_ERAD2B)
   PAS_chr3_0822_M9_misf → PAS_chr3_0822_M9_misf_G1  (endoplasmic reticulum)

13747. PAS_chr3_0822_M9_ER demanosylation_s_ERAD3A_sec_Mns1p_complex (PAS_chr3_0822_ERAD3A_sec_Mns1p_complex)
   3 H2O + PAS_chr3_0822_M9_misf_G1 → 3 D-Mannose + PAS_chr3_0822_M9_misf_G2  (endoplasmic reticulum)

13748. PAS_chr3_0822_M9_ERNG_FL_NG_Htm1p_Pdi1P complex ER demanosylation (PAS_chr3_0822_ERAD4A_sec_Mnl1p_Pdi1p_complex)
   3 H2O + PAS_chr3_0822_M9_misf_G2 → 3 D-Mannose + PAS_chr3_0822_M9_misf_G3  (endoplasmic reticulum)

13749. PAS chr3 0822 M9 GPImisfoldII (PAS_chr3_0822_ERAD5B)
   PAS_chr3_0822_M9_misf_G3 → PAS_chr3_0822_M9_misf_G4  (endoplasmic reticulum)

13750. PAS_chr3_0822_M9_Survaliancecplx formation of misfoled protein_Yos9p_Hrd3p_Hrd1p_Usa1p_Der1p (PAS_chr3_0822_ERADL_sec_Ubc6p_Ubc7p_Yos9p_Hrd1p_Hrd3p_Der1p_Usa1p_complex)
   PAS_chr3_0822_M9_misf_G4 → PAS_chr3_0822_M9_misf_G5  (endoplasmic reticulum)

13751. PAS chr3 0822 M9 cycle accumulation (PAS_chr3_0822_cycle_accumulation)
   PAS_chr3_0822_M9_misf → PAS_chr3_0822_M9_misf2  (endoplasmic reticulum)

13752. PAS chr3 0822 M9 cycle accumulation sec acc kar2p complex (PAS_chr3_0822_cycle_accumulation_sec_acc_Kar2p_complex)
   220 ATP + 220 H2O + PAS_chr3_0822_M9_misf2 → 220 ADP + 220 Phosphate + 220 H+ + PAS_chr3_0822_M9_misfolding_acc  (endoplasmic reticulum)

13753. PAS_chr3_0826 folding into c (PAS_chr3_0826_folding_c)
   PAS_chr3_0826_peptide → PAS_chr3_0826_folding  (cytoplasm)

13754. PAS_chr3_0826 Misfolding (PAS_chr3_0826_misfold_c)
   PAS_chr3_0826_folding → PAS_chr3_0826_misfolding  (cytoplasm)

13755. PAS_chr3_0826 Misfolding (PAS_chr3_0826_degradation_misfolding_c)
   PAS_chr3_0826_misfolding → PAS_chr3_0826_subunit  (cytoplasm)

13756. r_PAS_chr3_0826_subunit_degradation
   322 H2O + 322 ATP + PAS_chr3_0826_subunit → 322 H+ + 322 Phosphate + 8 L-Glutamine + 20 L-Glutamate + 322 ADP + 3 L-Methionine + 13 L-Serine + 24 L-Alanine + 20 L-Aspartate + 13 Glycine + 11 L-Asparagine + 14 L-Arginine + 5 L-Tryptophan + 4 L-Phenylalanine + 23 L-Lysine + 8 L-Tyrosine + 10 L-Threonine + 28 L-Leucine + 5 L-Histidine + 13 L-Valine + 12 L-Proline + 15 L-Isoleucine  (cytoplasm)

13757. PAS_chr3_0832 folding into c (PAS_chr3_0832_folding_c)
   PAS_chr3_0832_peptide → PAS_chr3_0832_folding  (cytoplasm)

13758. PAS_chr3_0832 Misfolding (PAS_chr3_0832_misfold_c)
   PAS_chr3_0832_folding → PAS_chr3_0832_misfolding  (cytoplasm)

13759. PAS_chr3_0832 Misfolding (PAS_chr3_0832_degradation_misfolding_c)
   PAS_chr3_0832_misfolding → PAS_chr3_0832_subunit  (cytoplasm)

13760. r_PAS_chr3_0832_subunit_degradation
   919 H2O + 919 ATP + PAS_chr3_0832_subunit → 919 H+ + 919 Phosphate + 28 L-Glutamine + 45 L-Glutamate + 919 ADP + 13 L-Methionine + 39 L-Serine + 61 L-Alanine + 36 L-Aspartate + 58 Glycine + 28 L-Asparagine + 34 L-Arginine + 9 L-Tryptophan + 30 L-Phenylalanine + 41 L-Lysine + 37 L-Tyrosine + 37 L-Threonine + 9 L-Cysteine + 57 L-Leucine + 19 L-Histidine + 52 L-Valine + 36 L-Proline + 39 L-Isoleucine  (cytoplasm)

13761. PAS_chr3_0834 folding into c (PAS_chr3_0834_folding_c)
   PAS_chr3_0834_peptide → PAS_chr3_0834_folding  (cytoplasm)

13762. PAS_chr3_0834 Misfolding (PAS_chr3_0834_misfold_c)
   PAS_chr3_0834_folding → PAS_chr3_0834_misfolding  (cytoplasm)

13763. PAS_chr3_0834 Misfolding (PAS_chr3_0834_degradation_misfolding_c)
   PAS_chr3_0834_misfolding → PAS_chr3_0834_subunit  (cytoplasm)

13764. r_PAS_chr3_0834_subunit_degradation
   919 H2O + 919 ATP + PAS_chr3_0834_subunit → 919 H+ + 919 Phosphate + 28 L-Glutamine + 49 L-Glutamate + 919 ADP + 12 L-Methionine + 39 L-Serine + 67 L-Alanine + 33 L-Aspartate + 59 Glycine + 31 L-Asparagine + 32 L-Arginine + 9 L-Tryptophan + 31 L-Phenylalanine + 40 L-Lysine + 37 L-Tyrosine + 32 L-Threonine + 9 L-Cysteine + 59 L-Leucine + 18 L-Histidine + 51 L-Valine + 35 L-Proline + 37 L-Isoleucine  (cytoplasm)

13765. PAS_chr3_0841 folding into c (PAS_chr3_0841_folding_c)
   PAS_chr3_0841_peptide → PAS_chr3_0841_folding  (cytoplasm)

13766. PAS_chr3_0841 Misfolding (PAS_chr3_0841_misfold_c)
   PAS_chr3_0841_folding → PAS_chr3_0841_misfolding  (cytoplasm)

13767. PAS_chr3_0841 Misfolding (PAS_chr3_0841_degradation_misfolding_c)
   PAS_chr3_0841_misfolding → PAS_chr3_0841_subunit  (cytoplasm)

13768. r_PAS_chr3_0841_subunit_degradation
   790 H2O + 790 ATP + PAS_chr3_0841_subunit → 790 H+ + 790 Phosphate + 14 L-Glutamine + 43 L-Glutamate + 790 ADP + 4 L-Methionine + 49 L-Serine + 57 L-Alanine + 43 L-Aspartate + 54 Glycine + 21 L-Asparagine + 13 L-Arginine + 3 L-Tryptophan + 21 L-Phenylalanine + 55 L-Lysine + 15 L-Tyrosine + 36 L-Threonine + 2 L-Cysteine + 70 L-Leucine + 14 L-Histidine + 39 L-Valine + 16 L-Proline + 40 L-Isoleucine  (cytoplasm)

13769. PAS_chr3_0842 folding into c (PAS_chr3_0842_folding_c)
   PAS_chr3_0842_peptide → PAS_chr3_0842_folding  (cytoplasm)

13770. PAS_chr3_0842 Misfolding (PAS_chr3_0842_misfold_c)
   PAS_chr3_0842_folding → PAS_chr3_0842_misfolding  (cytoplasm)

13771. PAS_chr3_0842 Misfolding (PAS_chr3_0842_degradation_misfolding_c)
   PAS_chr3_0842_misfolding → PAS_chr3_0842_subunit  (cytoplasm)

13772. r_PAS_chr3_0842_subunit_degradation
   718 H2O + 718 ATP + PAS_chr3_0842_subunit → 718 H+ + 718 Phosphate + 16 L-Glutamine + 35 L-Glutamate + 718 ADP + 8 L-Methionine + 39 L-Serine + 46 L-Alanine + 34 L-Aspartate + 32 Glycine + 24 L-Asparagine + 13 L-Arginine + 6 L-Tryptophan + 23 L-Phenylalanine + 39 L-Lysine + 23 L-Tyrosine + 32 L-Threonine + 9 L-Cysteine + 53 L-Leucine + 19 L-Histidine + 35 L-Valine + 23 L-Proline + 45 L-Isoleucine  (cytoplasm)

13773. PAS_chr3_0843 folding into c (PAS_chr3_0843_folding_c)
   PAS_chr3_0843_peptide → PAS_chr3_0843_folding  (cytoplasm)

13774. PAS_chr3_0843 Misfolding (PAS_chr3_0843_misfold_c)
   PAS_chr3_0843_folding → PAS_chr3_0843_misfolding  (cytoplasm)

13775. PAS_chr3_0843 Misfolding (PAS_chr3_0843_degradation_misfolding_c)
   PAS_chr3_0843_misfolding → PAS_chr3_0843_subunit  (cytoplasm)

13776. r_PAS_chr3_0843_subunit_degradation
   728 H2O + 728 ATP + PAS_chr3_0843_subunit → 728 H+ + 728 Phosphate + 17 L-Glutamine + 34 L-Glutamate + 728 ADP + 12 L-Methionine + 29 L-Serine + 56 L-Alanine + 33 L-Aspartate + 49 Glycine + 29 L-Asparagine + 24 L-Arginine + L-Tryptophan + 20 L-Phenylalanine + 30 L-Lysine + 17 L-Tyrosine + 42 L-Threonine + 5 L-Cysteine + 36 L-Leucine + 12 L-Histidine + 54 L-Valine + 21 L-Proline + 40 L-Isoleucine  (cytoplasm)

13777. PAS_chr3_0859_Post_translation_PSTA_sec_RAC_complex
   PAS_chr3_0859_peptide → PAS_chr3_0859_translocate_1  (cytoplasm)

13778. PAS_chr3_0859_Post_translation_PSTA_sec_Ssa1_Ydj1_Snl1_complex
   H2O + ATP + PAS_chr3_0859_translocate_1 → H+ + Phosphate + ADP + PAS_chr3_0859_translocate_2  (cytoplasm)

13779. PAS_chr3_0859_Post_translation_PSTA_sec_SEC61SEC63C_complex
   PAS_chr3_0859_translocate_2 → PAS_chr3_0859_translocate_3  (cytoplasm)

13780. PAS_chr3_0867 folding into c (PAS_chr3_0867_folding_c)
   PAS_chr3_0867_peptide → PAS_chr3_0867_folding  (cytoplasm)

13781. PAS_chr3_0867 Misfolding (PAS_chr3_0867_misfold_c)
   PAS_chr3_0867_folding → PAS_chr3_0867_misfolding  (cytoplasm)

13782. PAS_chr3_0867 Misfolding (PAS_chr3_0867_degradation_misfolding_c)
   PAS_chr3_0867_misfolding → PAS_chr3_0867_subunit  (cytoplasm)

13783. r_PAS_chr3_0867_subunit_degradation
   388 H2O + 388 ATP + PAS_chr3_0867_subunit → 388 H+ + 388 Phosphate + 10 L-Glutamine + 11 L-Glutamate + 388 ADP + 5 L-Methionine + 31 L-Serine + 18 L-Alanine + 19 L-Aspartate + 25 Glycine + 16 L-Asparagine + 3 L-Arginine + 4 L-Tryptophan + 21 L-Phenylalanine + 24 L-Lysine + 18 L-Tyrosine + 16 L-Threonine + 2 L-Cysteine + 26 L-Leucine + 9 L-Histidine + 15 L-Valine + 15 L-Proline + 12 L-Isoleucine  (cytoplasm)

13784. PAS_chr3_0870 folding into c (PAS_chr3_0870_folding_c)
   PAS_chr3_0870_peptide → PAS_chr3_0870_folding  (cytoplasm)

13785. PAS_chr3_0870 Misfolding (PAS_chr3_0870_misfold_c)
   PAS_chr3_0870_folding → PAS_chr3_0870_misfolding  (cytoplasm)

13786. PAS_chr3_0870 Misfolding (PAS_chr3_0870_degradation_misfolding_c)
   PAS_chr3_0870_misfolding → PAS_chr3_0870_subunit  (cytoplasm)

13787. r_PAS_chr3_0870_subunit_degradation
   473 H2O + 473 ATP + PAS_chr3_0870_subunit → 473 H+ + 473 Phosphate + 5 L-Glutamine + 25 L-Glutamate + 473 ADP + 7 L-Methionine + 20 L-Serine + 22 L-Alanine + 19 L-Aspartate + 28 Glycine + 18 L-Asparagine + 11 L-Arginine + 4 L-Tryptophan + 11 L-Phenylalanine + 29 L-Lysine + 11 L-Tyrosine + 19 L-Threonine + 5 L-Cysteine + 31 L-Leucine + 6 L-Histidine + 41 L-Valine + 23 L-Proline + 30 L-Isoleucine  (cytoplasm)

13788. PAS_chr3_0876 folding into c (PAS_chr3_0876_folding_c)
   PAS_chr3_0876_peptide → PAS_chr3_0876_folding  (cytoplasm)

13789. PAS_chr3_0876 Misfolding (PAS_chr3_0876_misfold_c)
   PAS_chr3_0876_folding → PAS_chr3_0876_misfolding  (cytoplasm)

13790. PAS_chr3_0876 Misfolding (PAS_chr3_0876_degradation_misfolding_c)
   PAS_chr3_0876_misfolding → PAS_chr3_0876_subunit  (cytoplasm)

13791. r_PAS_chr3_0876_subunit_degradation
   499 H2O + 499 ATP + PAS_chr3_0876_subunit → 499 H+ + 499 Phosphate + 14 L-Glutamine + 22 L-Glutamate + 499 ADP + 6 L-Methionine + 25 L-Serine + 30 L-Alanine + 27 L-Aspartate + 30 Glycine + 7 L-Asparagine + 13 L-Arginine + 4 L-Tryptophan + 13 L-Phenylalanine + 29 L-Lysine + 15 L-Tyrosine + 27 L-Threonine + 5 L-Cysteine + 34 L-Leucine + 14 L-Histidine + 29 L-Valine + 15 L-Proline + 26 L-Isoleucine  (cytoplasm)

13792. PAS_chr3_0881 folding into c (PAS_chr3_0881_folding_c)
   PAS_chr3_0881_peptide → PAS_chr3_0881_folding  (cytoplasm)

13793. PAS_chr3_0881 Misfolding (PAS_chr3_0881_misfold_c)
   PAS_chr3_0881_folding → PAS_chr3_0881_misfolding  (cytoplasm)

13794. PAS_chr3_0881 Misfolding (PAS_chr3_0881_degradation_misfolding_c)
   PAS_chr3_0881_misfolding → PAS_chr3_0881_subunit  (cytoplasm)

13795. r_PAS_chr3_0881_subunit_degradation
   535 H2O + 535 ATP + PAS_chr3_0881_subunit → 535 H+ + 535 Phosphate + 21 L-Glutamine + 32 L-Glutamate + 535 ADP + 8 L-Methionine + 31 L-Serine + 24 L-Alanine + 30 L-Aspartate + 21 Glycine + 12 L-Asparagine + 32 L-Arginine + 12 L-Phenylalanine + 23 L-Lysine + 10 L-Tyrosine + 20 L-Threonine + 46 L-Leucine + 5 L-Histidine + 29 L-Valine + 20 L-Proline + 37 L-Isoleucine  (cytoplasm)

13796. PAS_chr3_0882_Post_translation_PSTA_sec_RAC_complex
   PAS_chr3_0882_peptide → PAS_chr3_0882_translocate_1  (cytoplasm)

13797. PAS_chr3_0882_Post_translation_PSTA_sec_Ssa1_Ydj1_Snl1_complex
   H2O + ATP + PAS_chr3_0882_translocate_1 → H+ + Phosphate + ADP + PAS_chr3_0882_translocate_2  (cytoplasm)

13798. PAS_chr3_0882_Post_translation_PSTA_sec_SEC61SEC63C_complex
   PAS_chr3_0882_translocate_2 → PAS_chr3_0882_translocate_3  (cytoplasm)

13799. PAS_chr3_0882_ERNG_NG_OSTC_complex ER N-glycosylation (PAS_chr3_0882_ERNG_NG_sec_OSTC_complex)
   2 (Glc)3(GlcNAc)2(Man)9(PP-Dol)1 + PAS_chr3_0882 → 2 Dolichyl phosphate + PAS_chr3_0882_G3M9  (endoplasmic reticulum)

13800. PAS_chr3_0882_ERNG_FLI_NG_Cwh41p_complex ER Glycan trimming I (PAS_chr3_0882_ERNG_FLI_NG_sec_Cwh41p_complex)
   2 H2O + PAS_chr3_0882_G3M9 → 2 D-Glucose + PAS_chr3_0882_G2M9  (endoplasmic reticulum)

13801. PAS_chr3_0882_ERNG_FLII_NG_Rot2p_complex ER Glycan trimming II (PAS_chr3_0882_ERNG_FLII_NG_sec_Rot2p_complex)
   2 H2O + PAS_chr3_0882_G2M9 → 2 D-Glucose + PAS_chr3_0882_G1M9  (endoplasmic reticulum)

13802. PAS_chr3_0882_ERNG_FLIII_NG_Rot2p_complex ER Glycan trimming III (PAS_chr3_0882_ERNG_FLIII_NG_sec_Rot2p_complex)
   2 H2O + PAS_chr3_0882_G1M9 → 2 D-Glucose + PAS_chr3_0882_M9  (endoplasmic reticulum)

13803. PAS_chr3_0882_ERNG_FLIV_NG_Mns1p_complex ER demanosylation I (PAS_chr3_0882_ERNG_FLIV_NG_sec_Mns1p_complex)
   2 H2O + PAS_chr3_0882_M9 → 2 D-Mannose + PAS_chr3_0882_M8  (endoplasmic reticulum)

13804. PAS_chr3_0882_M8_COPII_TransM_ERGL1B_sec_Sec12p_Sar1p_Sec23p_Sec24p_Bet1p_Bos1p_complex Pre budding complex forming for soluble proteins (PAS_chr3_0882_COPII_TransM_ERGL1B_sec_Sec12p_Sar1p_Sec23p_Sec24p_Bet1p_Bos1p_complex)
   H2O + GTP + PAS_chr3_0882_M8 → Phosphate + H+ + GDP + PAS_chr3_0882_M8_COP_coated  (endoplasmic reticulum)

13805. PAS_chr3_0882_M8_COPII_TransM_ERGL1B_sec_Sec12p_Sar1p_Shl23p_Lst1p_Bet1p_Bos1p_complex Pre budding complex forming for soluble proteins (PAS_chr3_0882_COPII_TransM_ERGL1B_sec_Sec12p_Sar1p_Shl23p_Lst1p_Bet1p_Bos1p_complex)
   H2O + GTP + PAS_chr3_0882_M8 → Phosphate + H+ + GDP + PAS_chr3_0882_M8_COP_coated  (endoplasmic reticulum)

13806. PAS chr3 0882 M9 ERAD misfold sec Kar2p complex (PAS_chr3_0882_misfold_ERAD_sec_Kar2p_complex)
   12 ATP + 12 H2O + PAS_chr3_0882_M9 → 12 ADP + 12 Phosphate + 12 H+ + PAS_chr3_0882_M9_misf  (endoplasmic reticulum)

13807. PAS chr3 0882 M9 ERAD2B (PAS_chr3_0882_ERAD2B)
   PAS_chr3_0882_M9_misf → PAS_chr3_0882_M9_misf_G1  (endoplasmic reticulum)

13808. PAS_chr3_0882_M9_ER demanosylation_s_ERAD3A_sec_Mns1p_complex (PAS_chr3_0882_ERAD3A_sec_Mns1p_complex)
   2 H2O + PAS_chr3_0882_M9_misf_G1 → 2 D-Mannose + PAS_chr3_0882_M9_misf_G2  (endoplasmic reticulum)

13809. PAS_chr3_0882_M9_ERNG_FL_NG_Htm1p_Pdi1P complex ER demanosylation (PAS_chr3_0882_ERAD4A_sec_Mnl1p_Pdi1p_complex)
   2 H2O + PAS_chr3_0882_M9_misf_G2 → 2 D-Mannose + PAS_chr3_0882_M9_misf_G3  (endoplasmic reticulum)

13810. PAS chr3 0882 M9 GPImisfoldII (PAS_chr3_0882_ERAD5B)
   PAS_chr3_0882_M9_misf_G3 → PAS_chr3_0882_M9_misf_G4  (endoplasmic reticulum)

13811. PAS chr3 0882 M9 sec Ubc6p Ubc7p Hrd1p Hrd3p Der1p complex (PAS_chr3_0882_ERADM_sec_Ubc6p_Ubc7p_Hrd1p_Hrd3p_Der1p_complex)
   PAS_chr3_0882_M9_misf_G4 → PAS_chr3_0882_M9_misf_G5  (endoplasmic reticulum)

13812. PAS chr3 0882 M9 ERADM2 sec Ubc6p Ubc7p Doa10p complex (PAS_chr3_0882_ERADM2_sec_Ubc6p_Ubc7p_Doa10p_complex)
   PAS_chr3_0882_M9_misf_G4 → PAS_chr3_0882_M9_misf_G5  (endoplasmic reticulum)

13813. PAS chr3 0882 M9 cycle accumulation (PAS_chr3_0882_cycle_accumulation)
   PAS_chr3_0882_M9_misf → PAS_chr3_0882_M9_misf2  (endoplasmic reticulum)

13814. PAS chr3 0882 M9 cycle accumulation sec acc kar2p complex (PAS_chr3_0882_cycle_accumulation_sec_acc_Kar2p_complex)
   120 ATP + 120 H2O + PAS_chr3_0882_M9_misf2 → 120 ADP + 120 Phosphate + 120 H+ + PAS_chr3_0882_M9_misfolding_acc  (endoplasmic reticulum)

13815. PAS_chr3_0887 folding into c (PAS_chr3_0887_folding_c)
   PAS_chr3_0887_peptide → PAS_chr3_0887_folding  (cytoplasm)

13816. PAS_chr3_0887 Misfolding (PAS_chr3_0887_misfold_c)
   PAS_chr3_0887_folding → PAS_chr3_0887_misfolding  (cytoplasm)